# Cardiolipin Biosynthesis CL(18:1(11Z)/16:1(9Z)/22:6(4Z,7Z,10Z,13Z,16Z,19Z)/22:6(4Z,7Z,10Z,13Z,16Z,19Z)) (SMP0078695, PW079711)

Organism: Bos taurus
Category: Metabolic
Propagated by homology from PW029374

## Description
Cardiolipin (CL) is an important component of the inner mitochondrial membrane where it constitutes about 20% of the total lipid composition. It is essential for the optimal function of numerous enzymes that are involved in mitochondrial energy metabolism. (Wikipedia) Cardiolipin biosynthesis occurs mainly in the mitochondria, but there also exists an alternative synthesis route for CDP-diacylglycerol that takes place in the endoplasmic reticulum. This second route may supplement this pathway. All membrane-localized enzymes are coloured dark green in the image. First, dihydroxyacetone phosphate (or glycerone phosphate) from glycolysis is used by the cytosolic enzyme glycerol-3-phosphate dehydrogenase [NAD(+)] to synthesize sn-glycerol 3-phosphate. Second, the mitochondrial outer membrane enzyme glycerol-3-phosphate acyltransferase esterifies an acyl-group to the sn-1 position of sn-glycerol 3-phosphate to form 1-acyl-sn-glycerol 3-phosphate (lysophosphatidic acid or LPA). Third, the enzyme 1-acyl-sn-glycerol-3-phosphate acyltransferase converts LPA into phosphatidic acid (PA or 1,2-diacyl-sn-glycerol 3-phosphate) by esterifying an acyl-group to the sn-2 position of the glycerol backbone. PA is then transferred to the inner mitochondrial membrane to continue cardiolipin synthesis. Fourth, magnesium-dependent phosphatidate cytidylyltransferase catalyzes the conversion of PA into CDP-diacylglycerol. Fifth, CDP-diacylglycerol--glycerol-3-phosphate 3-phosphatidyltransferase synthesizes phosphatidylglycerophosphate (PGP). Sixth, phosphatidylglycerophosphatase and protein-tyrosine phosphatase dephosphorylates PGP to form phosphatidylglycerol (PG). Last, cardiolipin synthase catalyzes the synthesis of cardiolipin by transferring a phosphatidyl group from a second CDP-diacylglycerol to PG. It requires a divalent metal cation cofactor.

## Proteins
Glycerol-3-phosphate dehydrogenase [NAD(+)], cytoplasmic (GPD1, Q5EA88); Phosphatidate cytidylyltransferase 2 (CDS2, A0JNC1); Dihydroxyacetone phosphate acyltransferase (GNPAT, A4IF87); CDP-diacylglycerol--glycerol-3-phosphate 3-phosphatidyltransferase, mitochondrial (PGS1, Q2KJ28); CRLS1 protein (CRLS1, A5PJS7); Protein tyrosine phosphatase, mitochondrial 1 (PTPMT1, Q2NKZ7); 1-acyl-sn-glycerol-3-phosphate acyltransferase delta (AGPAT4, Q5E9R2)

## Metabolites
CDP-DG(18:1(11Z)/16:1(9Z)); CDP-DG(22:6(4Z,7Z,10Z,13Z,16Z,19Z)/22:6(4Z,7Z,10Z,13Z,16Z,19Z)); CL(18:1(11Z)/16:1(9Z)/22:6(4Z,7Z,10Z,13Z,16Z,19Z)/22:6(4Z,7Z,10Z,13Z,16Z,19Z)); Coenzyme A; Cytidine monophosphate; Cytidine triphosphate; Dihydroxyacetone phosphate; Glycerol 3-phosphate; Hydrogen Ion; LPA(18:1(11Z)/0:0); NAD; NADH; PA(18:1(11Z)/16:1(9Z)); PG(18:1(11Z)/16:1(9Z)); PGP(18:1(11Z)/16:1(9Z)); Palmitoleyl-CoA; Phosphate; Pyrophosphate; Water; cis-Vaccenoyl-CoA

## Steps
1. NADH + Dihydroxyacetone phosphate + Hydrogen Ion => NAD + Glycerol 3-phosphate; catalyst: Glycerol-3-phosphate dehydrogenase [NAD(+)], cytoplasmic (GPD1)
2. Glycerol 3-phosphate + cis-Vaccenoyl-CoA => Coenzyme A + LPA(18:1(11Z)/0:0); catalyst: Dihydroxyacetone phosphate acyltransferase (GNPAT)
3. Palmitoleyl-CoA + LPA(18:1(11Z)/0:0) => Coenzyme A + PA(18:1(11Z)/16:1(9Z)); catalyst: 1-acyl-sn-glycerol-3-phosphate acyltransferase delta (AGPAT4)
4. Transport: PA(18:1(11Z)/16:1(9Z)) [Mitochondrial Outer Membrane] => PA(18:1(11Z)/16:1(9Z)) [Mitochondrial Inner Membrane]
5. Cytidine triphosphate + PA(18:1(11Z)/16:1(9Z)) => CDP-DG(18:1(11Z)/16:1(9Z)) + Pyrophosphate; catalyst: Phosphatidate cytidylyltransferase 2 (CDS2); EC 2.7.7.41
6. CDP-DG(18:1(11Z)/16:1(9Z)) + Glycerol 3-phosphate => Cytidine monophosphate + PGP(18:1(11Z)/16:1(9Z)); catalyst: CDP-diacylglycerol--glycerol-3-phosphate 3-phosphatidyltransferase, mitochondrial (PGS1); EC 2.7.8.5
7. Water + PGP(18:1(11Z)/16:1(9Z)) => PG(18:1(11Z)/16:1(9Z)) + Phosphate; catalyst: Protein tyrosine phosphatase, mitochondrial 1 (PTPMT1)
8. PG(18:1(11Z)/16:1(9Z)) + CDP-DG(22:6(4Z,7Z,10Z,13Z,16Z,19Z)/22:6(4Z,7Z,10Z,13Z,16Z,19Z)) => Cytidine monophosphate + CL(18:1(11Z)/16:1(9Z)/22:6(4Z,7Z,10Z,13Z,16Z,19Z)/22:6(4Z,7Z,10Z,13Z,16Z,19Z)); catalyst: CRLS1 protein (CRLS1)

## Linked pathways
Glycolysis via Dihydroxyacetone phosphate

## References
PMID 22409430